Chloroalkane and chloroalkene degradation in Prevotella sp. CAG:732 (metagenomic species pangenome msp_0078)
Subsystem of Gut microbiome atlas model msp_0078, a genome-scale metabolic model of Prevotella sp. CAG:732 (metagenomic species pangenome msp_0078). It holds 5 reactions.
The model file names no subsystems; reactions are grouped by the subsystem or pathway that their identifiers have in BiGG, VMH, KEGG or MetaCyc, so a group may be only a fragment of its pathway.

1. 1,2-Dichloroethane halidohydrolase (rxn03596), EC 3.8.1.5
   H2O + Dutch liquid <-> H+ + Cl- + 2-Chloroethanol  (cytosol)

2. trans-1,3-Dichloropropene chlorohydrolase (rxn03668), EC 3.8.1.5
   H2O + trans-1,3-Dichloropropene <-> H+ + Cl- + trans-3-Chloro-2-propene-1-ol  (cytosol)

3. cis-1,3-Dichloropropene chlorohydrolase (rxn03669), EC 3.8.1.5
   H2O + cis-1,3-Dichloropropene <-> H+ + Cl- + cis-3-Chloro-2-propene-1-ol  (cytosol)

4. cis-3-Chloro-2-propene-1-ol:NAD+ oxidoreductase (rxn14089), EC 1.1.1.1
   NAD + cis-3-Chloro-2-propene-1-ol <-> NADH + H+ + cis-3-Chloroallyl aldehyde  (cytosol)

5. trans-3-Chloro-2-propene-1-ol:NAD+ oxidoreductase (rxn14054), EC 1.1.1.1
   NAD + trans-3-Chloro-2-propene-1-ol <-> NADH + H+ + 3-Chloroallyl aldehyde  (cytosol)